Nitrogen metabolism in an organism or community that the file does not name
Subsystem of SRR9206118.asm1 (Gibbons-Lab/2021_microbiome_course_data), a genome-scale metabolic model of an organism or community that the file does not name. It holds 14 reactions and 11 genes.
The model file names no subsystems; reactions are grouped by the subsystem or pathway that their identifiers have in BiGG, VMH, KEGG or MetaCyc, so a group may be only a fragment of its pathway.

1. Agmatine deaminase, EC 3.5.3.12
   Agmatine + H2O => N-Carbamoylputrescine + Ammonium  (cytosol)
   Genes: k141_64_147

2. N-carbamoylputrescine amidohydrolase
   N-Carbamoylputrescine + 2 H2O + H+ => Bicarbonate + Ammonium + Putrescine  (cytosol)
   Genes: k141_64_148

3. Allantoinase, EC 3.5.2.5
   Allantoin + H2O => Allantoate + H+  (cytosol)
   Genes: k141_39_27

4. Glycine cleavage system, cytosol, EC 1.4.4.2, 1.8.1.4, 2.1.2.10
   CO2 + 5,10-Methylenetetrahydrofolate + NADH + Ammonium => Glycine + NAD+ + 5,6,7,8-Tetrahydrofolate  (cytosol)
   Genes: k141_188_27

5. NADH:flavorubredoxin oxidoreductase, EC 1.7.1.14
   H+ + NADH + 2 Nitric oxide => H2O + Nitrous oxide + NAD+  (cytosol)
   Genes: k141_180_12 or (k141_180_12 and k141_18_39)

6. Nitrous oxide reductase (nadh), EC 1.7.99.6
   H+ + Nitrous oxide + NADH => H2O + Nitrogen + NAD+  (cytosol)
   Genes: k141_98_22

7. Nitrite Reductase (NADPH), EC 1.7.1.4
   5 H+ + 3 NADPH + Nitrite => 2 H2O + 3 NADP+ + Ammonium  (cytosol)
   Genes: k141_169_7

8. Nitrite Reductase (Ubiquinole-8, periplasm)
   2 H+ [periplasm] + Nitrite [periplasm] + 3 Ubiquinol-8 [cytosol] => 2 H2O [periplasm] + Ammonium [periplasm] + 3 Ubiquinone-8 [cytosol]
   Genes: k141_107_74

9. Nitrite Reductase (Menaquinole-8, periplasm)
   2 H+ [periplasm] + 3 Menaquinol 8 [cytosol] + Nitrite [periplasm] => 2 H2O [periplasm] + 3 Menaquinone 8 [cytosol] + Ammonium [periplasm]
   Genes: k141_107_74

10. Nitrite reductase (NADH)
   4 H+ + 3 NADH + Nitrite => H2O + 3 NAD+ + Ammonium hydroxide  (cytosol)
   Genes: k141_169_7

11. Nitrite reductase (NADPH), EC 1.7.1.4
   4 H+ + 3 NADPH + Nitrite => H2O + 3 NADP+ + Ammonium hydroxide  (cytosol)
   Genes: k141_169_7

12. Ureidoglycolate hydrolase, EC 3.5.1.116, 3.5.3.19
   H2O + 2 H+ + (-)-Ureidoglycolate => CO2 + Glyoxylate + 2 Ammonium  (cytosol)

13. Glutamate dehydrogenase (NAD), EC 1.4.1.2, 1.4.1.3, 1.4.1.4
   L-Glutamate + H2O + NAD+ <=> 2-Oxoglutarate + 2 H+ + NADH + Ammonia  (cytosol)
   Genes: k141_84_13

14. L-glutamate ferredoxin oxidoreductase, EC 1.4.7.1
   2-Oxoglutarate + 2 Reduced ferredoxin + L-Glutamine + 2 H+ => 2 Oxidized ferredoxin + 2 L-Glutamate  (cytosol)
   Genes: k141_138_18